AGORA2 Acinetobacter junii CIP 107470: Valine, leucine, and isoleucine metabolism
Organism: Acinetobacter junii CIP 107470
37 reactions and 45 genes.

1. 3-hydroxyisobutyryl-CoA hydrolase (3HBCOAHL), EC 3.1.2.4
   (S)-3-Hydroxyisobutyryl-CoA + H2O => 3-hydroxy-2-methylpropanoate + CoA + H+  (cytosol)
   Genes: F953_RS07865 or F953_RS07865
   MetaNetX MNXR32754

2. 3 hydroxyisobutyrate dehydrogenase (HIBD), EC 1.1.1.31
   3-hydroxy-2-methylpropanoate + NAD+ => 2-methyl-3-oxopropanoate + H+ + NADH  (cytosol)
   Genes: F953_RS15835 or (F953_RS03565 or F953_RS14855 or WP_004908834.1 or F953_RS16895) or F953_RS15835
   MetaNetX MNXR2960

3. acyl-CoA dehydrogenase (Isobutiryl-CoA) (ACOADH2), EC 1.3.8.1
   2 isobutyryl-CoA(4-) + O2 => 2 2-Methylprop-2-enoyl-CoA + 2 H2O  (cytosol)
   Genes: F953_RS15690 or F953_RS04140 or F953_RS04135 or F953_RS04520
   MetaNetX MNXR428

4. 2-Methylpropanoyl-coa[c]:(acceptor) 2,3-oxidoreductase (IBCOAMPO), EC 1.3.8.1, 1.3.8.7, 1.3.99.12
   FAD + isobutyryl-CoA(4-) <=> 2-Methylprop-2-enoyl-CoA + FADH2  (cytosol)
   Genes: F953_RS15685
   MetaNetX MNXR81485

5. L-2-aminohexanedioate:L-cysteine:L-valine ligase (AMP-forming, valine-inverting) (AHCVL)
   L-2-aminoadipate(1-) + 3 ATP + L-cysteine + H2O + L-valine <=> 3 AMP + delta(L-2-Aminoadipyl)-L-cysteinyl-D-valine + 3 H+ + 3 Diphosphate  (cytosol)
   Genes: WP_004909938.1

6. dihydroxy-acid dehydratase (2,3-dihydroxy-3-methylbutanoate) (DHAD1), EC 4.2.1.9
   (R)-2,3-Dihydroxy-3-methylbutanoate => 3-methyl-2-oxobutanoate + H2O  (cytosol)
   Genes: 1217666.3.1423.peg
   MetaNetX MNXR68691

7. 3-methyl-2-oxobutanoate synthase (3MOBS), EC 2.3.3.13, 4.1.3.12
   3-Carboxy-3-hydroxy-4-methylpentanoate + CoA + H+ <=> 3-methyl-2-oxobutanoate + Acetyl-CoA + H2O  (cytosol)
   Genes: 1217666.3.927.peg
   MetaNetX MNXR3135

8. Valine Transaminase (VALTA), EC 2.6.1.42, 2.6.1.6
   2-Oxoglutarate + L-valine <=> 3-methyl-2-oxobutanoate + L-glutamate  (cytosol)
   Genes: 1217666.3.845_18.peg
   KEGG R01214; MetaNetX MNXR96230

9. Isoleucine Transaminase (ILETA), EC 2.6.1.42
   2-Oxoglutarate + L-isoleucine <=> 3-methyl-2-oxopentanoate + L-glutamate  (cytosol)
   Genes: 1217666.3.845_18.peg
   Rhea 24804; KEGG R02199; MetaNetX MNXR96228

10. 2-oxoisovalerate dehydrogenase (acylating; 3-methyl-2-oxopentanoate) (OIVD3), EC 1.2.1.25
   3-methyl-2-oxopentanoate + CoA + NAD+ => 2-methylbutanoyl-CoA(4-) + CO2 + NADH  (cytosol)
   MetaNetX MNXR79602

11. (S)-2-methylbutanoyl-coa[c]:acceptor 2,3-oxidoreductase (2MECOAOX), EC 1.3.8.1, 1.3.8.7, 1.3.99.12
   2-methylbutanoyl-CoA(4-) + FAD <=> 2-methylcrotonoyl-CoA(4-) + FADH2  (cytosol)
   Genes: F953_RS15685
   MetaNetX MNXR81481

12. (S)-2-methylbutanoyl-CoA:oxygen 2,3-oxidoreductase (ACOAD20), EC 1.3.8.1
   2 2-methylbutanoyl-CoA(4-) + O2 => 2 2-methylcrotonoyl-CoA(4-) + 2 H2O  (cytosol)
   Genes: (F953_RS13985 or F953_RS08130) or (F953_RS04140 or F953_RS15690 or F953_RS04520 or F953_RS04135)
   MetaNetX MNXR79601

13. Leucine Transaminase (LEUTA), EC 2.6.1.42, 2.6.1.6, 2.6.1.67
   2-Oxoglutarate + L-leucine <=> 4-methyl-2-oxopentanoate + L-glutamate  (cytosol)
   Genes: 1217666.3.845_18.peg
   Rhea 18324; KEGG R01090; MetaNetX MNXR96229

14. 2-oxoisovalerate dehydrogenase (acylating; 4-methyl-2-oxopentaoate) (OIVD1r), EC 1.2.1.25
   4-methyl-2-oxopentanoate + CoA + NAD+ <=> CO2 + Isovaleryl-CoA + NADH  (cytosol)
   MetaNetX MNXR3955

15. 3-Methylbutanoyl-CoA:(acceptor) 2,3-oxidoreductase (ACOAD8), EC 1.3.8.4
   FAD + Isovaleryl-CoA <=> 3-methylbut-2-enoyl-CoA(4-) + FADH2  (cytosol)
   Genes: F953_RS07195
   MetaNetX MNXR81484

16. Methylcrotonyl-CoA carboxylase (MCCCr), EC 6.4.1.4
   3-methylbut-2-enoyl-CoA(4-) + ATP + Bicarbonate <=> trans-3-methylglutaconyl-CoA(5-) + ADP + H+ + phosphate  (cytosol)
   Genes: F953_RS07210 or (unknown gene and F953_RS07200)
   MetaNetX MNXR3438

17. (S)-3-Hydroxy-3-methylglutaryl-CoA hydro-lyase (MGCOAH), EC 4.2.1.18
   Hydroxymethylglutaryl-CoA <=> trans-3-methylglutaconyl-CoA(5-) + H2O  (cytosol)
   Genes: F953_RS07205 or F953_RS07205
   MetaNetX MNXR3519

18. (2R,3S)-3-methylmalate:NAD+ oxidoreductase (IPMD2)
   D-erythro-3-Methylmalate + NAD+ => 2-Oxobutanoate + CO2 + NADH  (cytosol)
   Genes: 1217666.3.3312.peg

19. (S)-2-Aceto-2-hydroxybutanoate pyruvate-lyase (carboxylating) (ACHBPL), EC 2.2.1.6
   2-Oxobutanoate + Hydroxy ethyl Thiamin diphosphate <=> (S)-2-Aceto-2-hydroxybutanoate + Thiamine diphosphate  (cytosol)
   Genes: 1217666.3.189_6.peg or 1217666.3.190_7.peg
   MetaNetX MNXR79679

20. (S)-2-Aceto-2-hydroxybutanoate isomerase (2AHBUTI), EC 1.1.1.86, 5.4.99.3
   (S)-2-Aceto-2-hydroxybutanoate <=> (R)-3-Hydroxy-3-methyl-2-oxopentanoate  (cytosol)
   Genes: (ilvC or F953_RS00620) or (ilvC or F953_RS00620)
   MetaNetX MNXR76597

21. (R)-2,3-Dihydroxy-3-methylpentanoate:NADP+ oxidoreductase (23DHMPO), EC 1.1.1.86
   (R)-2,3-Dihydroxy-3-methylpentanoate + NADP+ <=> (R)-3-Hydroxy-3-methyl-2-oxopentanoate + H+ + NADPH  (cytosol)
   Genes: (ilvC or F953_RS00620) or (ilvC or F953_RS00620)
   MetaNetX MNXR83171

22. ketol-acid reductoisomerase (2-Acetolactate) (KARA2), EC 1.1.1.86
   (S)-2-Aceto-2-hydroxybutanoate + H+ + NADPH <=> (R)-2,3-Dihydroxy-3-methylpentanoate + NADP+  (cytosol)
   Genes: 1217666.3.191.peg

23. Dihydroxy-acid dehydratase (2,3-dihydroxy-3-methylpentanoate) (DHAD2), EC 4.2.1.9
   (R)-2,3-Dihydroxy-3-methylpentanoate => 3-methyl-2-oxopentanoate + H2O  (cytosol)
   Genes: 1217666.3.1423.peg
   MetaNetX MNXR79704

24. pyruvatethiamin diphosphate acetaldehydetransferase (ACLS_a), EC 2.2.1.6
   H+ + Pyruvate + Thiamine diphosphate => CO2 + Hydroxy ethyl Thiamin diphosphate  (cytosol)
   Genes: ((ilvN or F953_RS00615) and F953_RS00610) or F953_RS05910 or H2677_RS02575
   MetaNetX MNXR73600

25. 2-Acetolactate pyruvate-lyase (carboxylating) (ACLS_b), EC 2.2.1.6
   (S)-2-Acetolactate + Thiamine diphosphate <=> Hydroxy ethyl Thiamin diphosphate + Pyruvate  (cytosol)
   Genes: 1217666.3.189_6.peg or 1217666.3.190_7.peg
   MetaNetX MNXR70454

26. acetolactate synthase (ACLS), EC 2.2.1.6
   H+ + 2 Pyruvate => (S)-2-Acetolactate + CO2  (cytosol)
   Genes: H2677_RS02575
   MetaNetX MNXR68259

27. (S)-2-Acetolactate isomerase (ALACI), EC 5.4.99.3, 1.1.1.86
   (S)-2-Acetolactate <=> 2-Oxo-3-hydroxyisovalerate  (cytosol)
   Genes: 1217666.3.191.peg
   MetaNetX MNXR74397

28. ketol-acid reductoisomerase (2,3-dihydroxy-3-methylbutanoate) (KARA3), EC 1.1.1.86
   (R)-2,3-Dihydroxy-3-methylbutanoate + NADP+ <=> 2-Oxo-3-hydroxyisovalerate + H+ + NADPH  (cytosol)
   Genes: 1217666.3.191.peg
   MetaNetX MNXR74267

29. ketol-acid reductoisomerase (2,3-dihydroxy-3-methylbutanoate) (KARA1), EC 1.1.1.86
   (R)-2,3-Dihydroxy-3-methylbutanoate + NADP+ <=> (S)-2-Acetolactate + H+ + NADPH  (cytosol)
   Genes: 1217666.3.191.peg
   MetaNetX MNXR69294

30. Lipoamide synthase (LPAMS), EC 1.2.4.1
   S-Acetyldihydrolipoamide + Thiamine diphosphate => Hydroxy ethyl Thiamin diphosphate + lipoamide  (cytosol)
   Genes: F953_RS05910
   MetaNetX MNXR79609

31. 3-isopropylmalate dehydrogenase (EC 1.1.1.85) (IPMDr)
   3-Carboxy-2-hydroxy-4-methylpentanoate + NAD+ <=> 3-Carboxy-4-methyl-2-oxopentanoate + H+ + NADH  (cytosol)
   Genes: 1217666.3.3312.peg
   MetaNetX MNXR3132

32. 2-Oxo-4-methyl-3-carboxypentanoate decarboxylation (OMCDC), EC 1.1.1.85
   3-Carboxy-4-methyl-2-oxopentanoate + H+ => 4-methyl-2-oxopentanoate + CO2  (cytosol)
   MetaNetX MNXR3962

33. 3-isopropylmalate dehydratase (IPPMIa), EC 4.2.1.33
   3-Carboxy-2-hydroxy-4-methylpentanoate <=> 2-Isopropylmaleate + H2O  (cytosol)
   Genes: 1217666.3.3314_16.peg or 1217666.3.3315_15.peg
   MetaNetX MNXR3134

34. 2-isopropylmalate hydratase (IPPMIb), EC 4.2.1.33
   2-Isopropylmaleate + H2O <=> 3-Carboxy-3-hydroxy-4-methylpentanoate  (cytosol)
   Genes: 1217666.3.3314_16.peg or 1217666.3.3315_15.peg
   MetaNetX MNXR3133

35. 2-Methylacetyl-CoA thiolase (MACCOAT), EC 2.3.1.16
   2-methylacetoacetyl-CoA(4-) + CoA => Acetyl-CoA + Propanoyl-CoA  (cytosol)
   Genes: F953_RS07160 or F953_RS07380 or F953_RS03560 or F953_RS03500 or F953_RS16900 or F953_RS08790
   MetaNetX MNXR342

36. (2R,3S)-2-methylmalyl-CoA hydro-lyase (2-methylfumaryl-CoA-forming) (MMCOAHL)
   L-erythro-3-Methylmalyl-CoA <=> H2O + H+ + Mesaconyl-CoA  (cytosol)
   Genes: F953_RS14420 or WP_004906675.1 or F953_RS12710 or F953_RS12015 or F953_RS00890 or F953_RS16895

37. 3-oxoacid CoA-transferase (Succinyl-CoA: acetoacetate) (OCOAT1), EC 2.8.3.5
   Acetoacetate + Succinyl-CoA => Acetoacetyl-CoA + Succinate  (cytosol)